# De Novo Triacylglycerol Biosynthesis TG(14:1(9Z)/18:3(6Z,9Z,12Z)/22:5(4Z,7Z,10Z,13Z,16Z)) (SMP0020972, PW021847)

Organism: Homo sapiens
Category: Metabolic

## Summary
A triglyceride (TG, triacylglycerol, TAG, or triacylglyceride) is an ester derived from glycerol and three fatty acids. Triglycerides are the main constituents of body fat in humans and other animals, as well as vegetable fat. They are also present in the blood to enable the bidirectional transference of adipose fat and blood glucose from the liver, and are a major component of human skin oils. (Wikipedia) De novo biosynthesis of triglycerides is also known as the phosphatidic acid pathway, and it is mainly associated with the liver and adipose tissue. All membrane-localized enzymes are coloured dark green in the image. First, dihydroxyacetone phosphate (or glycerone phosphate) from glycolysis is used by the cytosolic enzyme glycerol-3-phosphate dehydrogenase [NAD(+)] to synthesize sn-glycerol 3-phosphate. Second, the mitochondrial outer membrane enzyme glycerol-3-phosphate acyltransferase esterifies an acyl-group to the sn-1 position of sn-glycerol 3-phosphate to form 1-acyl-sn-glycerol 3-phosphate (lysophosphatidic acid or LPA). The next three steps are localized to the endoplasmic reticulum membrane. The enzyme 1-acyl-sn-glycerol-3-phosphate acyltransferase converts LPA into phosphatidic acid (1,2-diacyl-sn-glycerol 3-phosphate) by esterifying an acyl-group to the sn-2 position of the glycerol backbone. Next, magnesium-dependent phosphatidate phosphatase catalyzes the conversion of phosphatidic acid into diacylglycerol. Last, the enzyme diacylglycerol O-acyltransferase synthesizes triacylglycerol from diacylglycerol and a fatty acyl-CoA.

## Steps
1. NADH + Dihydroxyacetone phosphate + Hydrogen Ion => NAD + Glycerol 3-phosphate; catalysed by Glycerol-3-phosphate dehydrogenase [NAD(+)], cytoplasmic (GPD1)
2. Myristoleoyl-CoA + Glycerol 3-phosphate => Coenzyme A + LPA(14:1(9Z)/0:0); catalysed by Glycerol-3-phosphate acyltransferase 1, mitochondrial (GPAM)
3. gamma-Linolenoyl-CoA + LPA(14:1(9Z)/0:0) => Coenzyme A + PA(14:1(9Z)/18:3(6Z,9Z,12Z)); catalysed by 1-acyl-sn-glycerol-3-phosphate acyltransferase alpha (AGPAT1)
4. Water + PA(14:1(9Z)/18:3(6Z,9Z,12Z)) => DG(14:1(9Z)/18:3(6Z,9Z,12Z)/0:0) + Phosphate; catalysed by Phosphatidate phosphatase LPIN1 (LPIN1)
5. Osbondoyl-CoA + DG(14:1(9Z)/18:3(6Z,9Z,12Z)/0:0) => Coenzyme A + TG(14:1(9Z)/18:3(6Z,9Z,12Z)/22:5(4Z,7Z,10Z,13Z,16Z)); catalysed by Diacylglycerol O-acyltransferase 1 (DGAT1)

## Linked pathways
Glycolysis via Dihydroxyacetone phosphate

## Proteins
Glycerol-3-phosphate acyltransferase 1, mitochondrial (GPAM, Q9HCL2); Glycerol-3-phosphate dehydrogenase [NAD(+)], cytoplasmic (GPD1, P21695); 1-acyl-sn-glycerol-3-phosphate acyltransferase alpha (AGPAT1, Q99943); Diacylglycerol O-acyltransferase 1 (DGAT1, O75907); Phosphatidate phosphatase LPIN1 (LPIN1, Q14693)

## Metabolites
Coenzyme A; DG(14:1(9Z)/18:3(6Z,9Z,12Z)/0:0); Dihydroxyacetone phosphate; Glycerol 3-phosphate; Hydrogen Ion; LPA(14:1(9Z)/0:0); Myristoleoyl-CoA; NAD; NADH; Osbondoyl-CoA; PA(14:1(9Z)/18:3(6Z,9Z,12Z)); Phosphate; TG(14:1(9Z)/18:3(6Z,9Z,12Z)/22:5(4Z,7Z,10Z,13Z,16Z)); Water; gamma-Linolenoyl-CoA

## References
PMID 18238778, PMID 21873652, PMID 16214399, PMID 8944226, PMID 24549054, PMID 7772607, PMID 14702039, PMID 17974005